One subsystem of 1262991.0 (lanl/friendlyNets), a genome-scale metabolic model of Firmicutes bacterium CAG:882: 108 reactions and 86 genes.
The model file names no subsystems; reactions are grouped by the subsystem or pathway that their identifiers have in BiGG, VMH, KEGG or MetaCyc, so a group may be only a fragment of its pathway.

- Galactose [extracellular space] + H2O [cytosol] + ATP [cytosol] -> Galactose [cytosol] + ADP [cytosol] + Phosphate [cytosol] + H+ [cytosol]. D-galactose transport via ABC system, encoded by CDD66508.1 or CDD66419.1 or CDD66424.1 or CDD66423.1.
- L-methionine R-oxide [extracellular space] + H2O [cytosol] + ATP [cytosol] -> L-methionine R-oxide [cytosol] + ADP [cytosol] + Phosphate [cytosol] + H+ [cytosol]. L-methionine R-oxide transport via ABC system, encoded by CDD63624.1 and (CDD63626.1 or CDD66148.1).
- Pb [cytosol] + H2O [cytosol] + ATP [cytosol] -> Pb [extracellular space] + ADP [cytosol] + Phosphate [cytosol] + H+ [cytosol]. Lead (Pb+2) ABC transporter, encoded by CDD64722.1 or CDD66096.1 or CDD64675.1 or CDD66097.1 or CDD66431.1.
- L-alanylglycine [extracellular space] + H2O [cytosol] + ATP [cytosol] -> L-alanylglycine [cytosol] + ADP [cytosol] + Phosphate [cytosol] + H+ [cytosol]. oligopeptide-transporting ATPase (EC 3.6.3.23, 3.A.1.5.-), encoded by CDD63497.1.
- ala-L-Thr-L [extracellular space] + H2O [cytosol] + ATP [cytosol] -> ala-L-Thr-L [cytosol] + ADP [cytosol] + Phosphate [cytosol] + H+ [cytosol]. Dipeptide transport via ABC system (ala-thr) (EC 3.A.1.5.-), encoded by CDD63497.1.
- ala-L-glu-L [extracellular space] + H2O [cytosol] + ATP [cytosol] -> ala-L-glu-L [cytosol] + ADP [cytosol] + Phosphate [cytosol] + H+ [cytosol]. Dipeptide transport via ABC system (ala-glu) (EC 3.A.1.5.-), encoded by CDD63497.1.
- Salicin [extracellular space] + Phosphoenolpyruvate [cytosol] <-> Salicin-6P [cytosol] + Pyruvate [cytosol]. salicin transport via PEP:Pyr PTS, encoded by CDD66331.1.
- GLUM [extracellular space] + Phosphoenolpyruvate [cytosol] <-> D-Glucosamine phosphate [cytosol] + Pyruvate [cytosol]. D-glucosamine transport via PEP:Pyr PTS, encoded by CDD66331.1.
- D-Fructose [extracellular space] + Phosphoenolpyruvate [cytosol] <-> D-fructose-1-phosphate [cytosol] + Pyruvate [cytosol]. D-fructose transport via PEP:Pyr PTS, encoded by CDD63321.1 or CDD66331.1 or CDD63321.1 or CDD63321.1.
- D-Mannitol [extracellular space] + Phosphoenolpyruvate [cytosol] <-> D-mannitol-1-phosphate [cytosol] + Pyruvate [cytosol]. mannitol transport via PEP:Pyr PTS, encoded by CDD66331.1.
- Maltose [extracellular space] + Phosphoenolpyruvate [cytosol] <-> maltose-6-phosphate [cytosol] + Pyruvate [cytosol]. maltose transport via PEP:Pyr PTS, encoded by CDD66331.1.
- Sucrose [extracellular space] + Phosphoenolpyruvate [cytosol] <-> 6-Phosphosucrose [cytosol] + Pyruvate [cytosol]. sucrose transport via PEP:Pyr PTS, encoded by CDD66331.1.
- Dulcose [extracellular space] + Phosphoenolpyruvate [cytosol] <-> Galactitol 1-phosphate [cytosol] + Pyruvate [cytosol]. Galactitol transport via PEP:Pyr PTS, encoded by CDD66331.1.
- N-Acetyl-D-glucosamine [extracellular space] + Phosphoenolpyruvate [cytosol] <-> N-Acetyl-D-glucosamine 6-phosphate [cytosol] + Pyruvate [cytosol]. N-Acetyl-D-glucosamine transport via PEP:Pyr PTS, encoded by CDD66331.1.
- Ursin [extracellular space] + Phosphoenolpyruvate [cytosol] <-> Arbutin-6P [cytosol] + Pyruvate [cytosol]. arbutin transport via PEP:Pyr PTS, encoded by CDD66331.1.
- Sorbitol [extracellular space] + Phosphoenolpyruvate [cytosol] <-> Sorbitol 6-phosphate [cytosol] + Pyruvate [cytosol]. D-sorbitol transport via PEP:Pyr PTS (periplasm), encoded by CDD66331.1.
- D-Mannose [extracellular space] + Phosphoenolpyruvate [cytosol] <-> D-mannose-6-phosphate [cytosol] + Pyruvate [cytosol]. D-mannose transport via PEP:Pyr PTS, encoded by CDD66331.1.
- D-Glucose [extracellular space] + Phosphoenolpyruvate [cytosol] <-> D-glucose-6-phosphate [cytosol] + Pyruvate [cytosol]. D-glucose transport via PEP:Pyr PTS, encoded by CDD66331.1 or CDD63269.1 or CDD63320.1.
- TRHL [extracellular space] + Phosphoenolpyruvate [cytosol] <-> Trehalose 6-phosphate [cytosol] + Pyruvate [cytosol]. trehalose transport via PEP:Pyr PTS, encoded by CDD66331.1.
- Cd2+ [cytosol] + H2O [cytosol] + ATP [cytosol] -> Cd2+ [extracellular space] + ADP [cytosol] + Phosphate [cytosol] + H+ [cytosol]. Cadmium-translocating P-type ATPase (EC 3.6.3.3, 3.6.3.46, 3.A.3.-.-), encoded by CDD64722.1 or CDD66096.1 or CDD64675.1 or CDD66097.1 or CDD66431.1.
- Glycerol-3-phosphate [extracellular space] + H2O [cytosol] + ATP [cytosol] -> ADP [cytosol] + Phosphate [cytosol] + H+ [cytosol] + Glycerol-3-phosphate [cytosol]. ATP phosphohydrolase (glycerol-3-phosphate-importing) (EC 3.6.3.20, 7.6.2.j), encoded by CDD66047.1.
- Ca2+ [cytosol] + H+ [extracellular space] <-> Ca2+ [extracellular space] + H+ [cytosol]. calcium transport in/out via proton antiporter (EC 2.A.19.-.-), encoded by CDD66256.1 or CDD66604.1.
- chromate [cytosol] + H+ [extracellular space] <-> chromate [extracellular space] + H+ [cytosol]. chromate transport out via proton antiport (EC 2.A.51.-.-), encoded by CDD66104.1.
- Cys-Gly [extracellular space] + H2O [cytosol] + ATP [cytosol] -> Cys-Gly [cytosol] + ADP [cytosol] + Phosphate [cytosol] + H+ [cytosol]. oligopeptide-transporting ATPase (EC 3.6.3.23, 3.A.1.5.-), encoded by CDD65352.1 or CDD63497.1 or CDD65350.1 or CDD65351.1.
- NH3 [extracellular space] <-> NH3 [cytosol]. Ammonia transport via diffusion, encoded by CDD65348.1 or CDD64620.1.
- Ni2+ [extracellular space] + H2O [cytosol] + ATP [cytosol] -> Ni2+ [cytosol] + ADP [cytosol] + Phosphate [cytosol] + H+ [cytosol]. nickel transport via ABC system (EC 3.6.3.24, 7.2.2.i), encoded by CDD63493.1.
- hexanesulfonate [extracellular space] + H2O [cytosol] + ATP [cytosol] -> hexanesulfonate [cytosol] + ADP [cytosol] + Phosphate [cytosol] + H+ [cytosol]. hexanesulfonate transport via ABC system, encoded by CDD65140.1.
- K+ [extracellular space] + H+ [extracellular space] <-> K+ [cytosol] + H+ [cytosol]. potassium irreversible transport via proton symporter (EC 2.A.37.-.-), encoded by CDD66159.1 or CDD66160.1.
- Gly-Met [extracellular space] + H2O [cytosol] + ATP [cytosol] -> Gly-Met [cytosol] + ADP [cytosol] + Phosphate [cytosol] + H+ [cytosol]. oligopeptide-transporting ATPase (EC 3.6.3.23, 3.A.1.5.-), encoded by CDD63497.1.
- Phosphate [extracellular space] + H2O [cytosol] + ATP [cytosol] -> ADP [cytosol] + 2 Phosphate [cytosol] + H+ [cytosol]. phosphate-transporting ATPase (EC 3.6.3.27, 3.A.1.7.-, 7.3.2.1), encoded by CDD65460.1 or CDD63965.1 or CDD65723.1 or CDD64032.1 or CDD63452.1 or CDD66416.1 or CDD65458.1 or CDD65456.1 or CDD65454.1.
- L-Methionine [extracellular space] + H2O [cytosol] + ATP [cytosol] -> ADP [cytosol] + Phosphate [cytosol] + L-Methionine [cytosol] + H+ [cytosol]. nonpolar-amino-acid-transporting ATPase (EC 3.6.3.22), encoded by CDD63624.1 and (CDD63626.1 or CDD66148.1).
- Zn2+ [extracellular space] + H2O [cytosol] + ATP [cytosol] -> Zn2+ [cytosol] + ADP [cytosol] + Phosphate [cytosol] + H+ [cytosol]. zinc transport via ABC system (EC 3.A.1.15.-, 7.2.2.s), encoded by CDD66545.1 or CDD66547.1 or CDD66546.1.
- ala-L-asp-L [extracellular space] + H2O [cytosol] + ATP [cytosol] -> ala-L-asp-L [cytosol] + ADP [cytosol] + Phosphate [cytosol] + H+ [cytosol]. oligopeptide-transporting ATPase (EC 3.6.3.23, 3.A.1.5.-), encoded by CDD63497.1.
- Melibiose [extracellular space] + H+ [extracellular space] <-> Melibiose [cytosol] + H+ [cytosol]. melibiose transport in via symport, encoded by CDD64084.1.
- ethanesulfonate [extracellular space] + H2O [cytosol] + ATP [cytosol] -> ethanesulfonate [cytosol] + ADP [cytosol] + Phosphate [cytosol] + H+ [cytosol]. ethanesulfonate transport via ABC system, encoded by CDD65140.1.
- Taurine [extracellular space] + H2O [cytosol] + ATP [cytosol] -> Taurine [cytosol] + ADP [cytosol] + Phosphate [cytosol] + H+ [cytosol]. ATP phosphohydrolase (taurine-importing) (EC 3.6.3.36, 3.A.1.17.-), encoded by CDD65140.1.
- Gly-Phe [extracellular space] + H2O [cytosol] + ATP [cytosol] -> ADP [cytosol] + Phosphate [cytosol] + H+ [cytosol] + Gly-Phe [cytosol]. Gly-Phe ABC transporters (EC 3.A.1.5.-), encoded by CDD63497.1.
- Spermidine [extracellular space] + H2O [cytosol] + ATP [cytosol] -> Spermidine [cytosol] + ADP [cytosol] + Phosphate [cytosol] + H+ [cytosol]. spermidine transport via ABC system (EC 3.6.3.31), encoded by CDD66708.1 or CDD66706.1 or CDD66709.1 or CDD66707.1.
- Xylose [extracellular space] + H+ [extracellular space] <-> Xylose [cytosol] + H+ [cytosol]. D-xylose transport in via proton symport, encoded by CDD64590.1.
- D-Methionine [extracellular space] + H2O [cytosol] + ATP [cytosol] -> D-Methionine [cytosol] + ADP [cytosol] + Phosphate [cytosol] + H+ [cytosol]. D-methionine transport via ABC system (EC 7.4.2.j), encoded by CDD63624.1 and (CDD63626.1 or CDD66148.1).
- Gly-Cys [extracellular space] + H2O [cytosol] + ATP [cytosol] -> ADP [cytosol] + Phosphate [cytosol] + H+ [cytosol] + Gly-Cys [cytosol]. Gly-Cys ABC transporters (EC 3.A.1.5.-), encoded by CDD63497.1 or CDD63492.1 or CDD65353.1 or CDD63491.1.
- Putrescine [extracellular space] + H2O [cytosol] + ATP [cytosol] -> ADP [cytosol] + Phosphate [cytosol] + H+ [cytosol] + Putrescine [cytosol]. putrescine transport via ABC system (EC 3.6.3.31), encoded by CDD66708.1 or CDD66706.1 or CDD66709.1 or CDD66707.1.
- XAN [extracellular space] + H+ [extracellular space] <-> XAN [cytosol] + H+ [cytosol]. Xanthine ion-coupled transport (EC 2.A.40.-.-), encoded by CDD66559.1.
- NADH [cytosol] + 4.5 H+ [cytosol] + Ubiquinone-8 [cytosol] <-> NAD [cytosol] + 3.5 H+ [extracellular space] + Ubiquinol-8 [cytosol]. NADH dehydrogenase (ubiquinone-8 & 3.5 protons) (EC 1.6.5.3), encoded by CDD65806.1.
- Gly-Gln [extracellular space] + H2O [cytosol] + ATP [cytosol] -> ADP [cytosol] + Phosphate [cytosol] + H+ [cytosol] + Gly-Gln [cytosol]. oligopeptide-transporting ATPase (EC 3.6.3.23, 3.A.1.5.-), encoded by CDD63497.1.
- Riboflavin [extracellular space] + H+ [extracellular space] <-> H+ [cytosol] + Riboflavin [cytosol]. riboflavin transport in via proton symport, encoded by CDD66351.1.
- Amylotriose [extracellular space] + H2O [cytosol] + ATP [cytosol] -> Amylotriose [cytosol] + ADP [cytosol] + Phosphate [cytosol] + H+ [cytosol]. ATP phosphohydrolase (disaccharide-importing) (EC 3.6.3.18), encoded by CDD66050.1 and CDD65026.1.
- Fe2+ [cytosol] <-> Fe2+ [extracellular space]. iron (II) transport via diffusion (extracellular to periplasm), encoded by CDD65160.1 or CDD64755.1.
- H2O [cytosol] + ATP [cytosol] + Maltose [extracellular space] -> ADP [cytosol] + Phosphate [cytosol] + H+ [cytosol] + Maltose [cytosol]. Maltose-ABC transport (EC 3.6.3.18, 3.6.3.19, 3.A.1.1.-), encoded by CDD66647.1 or CDD63474.1 or CDD64631.1 or CDD65851.1 or CDD66265.1 or CDD65026.1 or CDD63424.1 or CDD66050.1 or CDD63425.1 or CDD64629.1 or CDD66651.1 or CDD65852.1 or CDD66049.1 or CDD66264.1 or CDD63476.1 or CDD66646.1.
- Isethionate [extracellular space] + H2O [cytosol] + ATP [cytosol] -> Isethionate [cytosol] + ADP [cytosol] + Phosphate [cytosol] + H+ [cytosol]. Isethionate transport via ABC system, encoded by CDD65140.1.
- butanesulfonate [extracellular space] + H2O [cytosol] + ATP [cytosol] -> butanesulfonate [cytosol] + ADP [cytosol] + Phosphate [cytosol] + H+ [cytosol]. butanesulfonate transport via ABC system, encoded by CDD65140.1.
- Formate [extracellular space] + H+ [extracellular space] <-> Formate [cytosol] + H+ [cytosol]. formate transport in via proton symport, encoded by CDD64738.1 or CDD64852.1.
- Gly-Tyr [extracellular space] + H2O [cytosol] + ATP [cytosol] -> ADP [cytosol] + Phosphate [cytosol] + H+ [cytosol] + Gly-Tyr [cytosol]. Gly-Try ABC transporters (EC 3.A.1.5.-), encoded by CDD63497.1.
- Na+ [extracellular space] + H+ [cytosol] <-> Na+ [cytosol] + H+ [extracellular space]. Proton sodium antiport, encoded by CDD65154.1 or CDD66256.1 or CDD66604.1 or CDD65154.1.
- Co2+ [cytosol] <-> Co2+ [extracellular space]. cobalt (Co+2) transport via diffusion (extracellular to periplasm), encoded by CDD65672.1.
- L-Methionine S-oxide [extracellular space] + H2O [cytosol] + ATP [cytosol] -> ADP [cytosol] + Phosphate [cytosol] + H+ [cytosol] + L-Methionine S-oxide [cytosol]. L-methionine S-oxide transport via ABC system, encoded by CDD63624.1 and (CDD63626.1 or CDD66148.1).
- Hg2+ [cytosol] + H2O [cytosol] + ATP [cytosol] -> Hg2+ [extracellular space] + ADP [cytosol] + Phosphate [cytosol] + H+ [cytosol]. Mercury (Hg+2) ABC transporter (periplasm), encoded by CDD64722.1 or CDD66096.1 or CDD64675.1 or CDD66097.1 or CDD66431.1.
- Ala-Leu [extracellular space] + H2O [cytosol] + ATP [cytosol] -> ADP [cytosol] + Phosphate [cytosol] + H+ [cytosol] + Ala-Leu [cytosol]. oligopeptide-transporting ATPase (EC 3.6.3.23, 3.A.1.5.-), encoded by CDD63497.1.
- L-Cysteate [extracellular space] + H2O [cytosol] + ATP [cytosol] -> L-Cysteate [cytosol] + ADP [cytosol] + Phosphate [cytosol] + H+ [cytosol]. cysteate transport via ABC system, encoded by CDD65140.1.
- gly-asp-L [extracellular space] + H2O [cytosol] + ATP [cytosol] -> ADP [cytosol] + Phosphate [cytosol] + H+ [cytosol] + gly-asp-L [cytosol]. oligopeptide-transporting ATPase (EC 3.6.3.23), encoded by CDD63497.1.
- Phosphate [extracellular space] + 3 Na+ [extracellular space] <-> Phosphate [cytosol] + 3 Na+ [cytosol]. phosphate transport in/out via three Na+ symporter (EC 2.A.58.-.-), encoded by CDD65464.1 or CDD63712.1.
- MOPS [extracellular space] + H2O [cytosol] + ATP [cytosol] -> MOPS [cytosol] + ADP [cytosol] + Phosphate [cytosol] + H+ [cytosol]. MOPS transport via ABC system, encoded by CDD65140.1.
- Sulfoacetate [extracellular space] + H2O [cytosol] + ATP [cytosol] -> Sulfoacetate [cytosol] + ADP [cytosol] + Phosphate [cytosol] + H+ [cytosol]. sulfoacetate transport via ABC system, encoded by CDD65140.1.
- gly-pro-L [extracellular space] + H2O [cytosol] + ATP [cytosol] -> ADP [cytosol] + Phosphate [cytosol] + H+ [cytosol] + gly-pro-L [cytosol]. Dipeptide transport via ABC system (gly-pro-L) (EC 3.A.1.5.-), encoded by CDD63497.1.
- Sulfate [extracellular space] + H+ [extracellular space] <-> Sulfate [cytosol] + H+ [cytosol]. sulfate transport in via proton symport (EC 2.A.53.-.-), encoded by CDD64257.1.
- Maltohexaose [extracellular space] + H2O [cytosol] + ATP [cytosol] -> ADP [cytosol] + Phosphate [cytosol] + H+ [cytosol] + Maltohexaose [cytosol]. maltohexaose transport via ABC system (periplasm), encoded by CDD65026.1 or CDD66050.1.
- Gly-Leu [extracellular space] + H2O [cytosol] + ATP [cytosol] -> ADP [cytosol] + Phosphate [cytosol] + H+ [cytosol] + Gly-Leu [cytosol]. Gly-Leu ABC transporters (EC 3.A.1.5.-), encoded by CDD63497.1.
- L-Isoleucine [extracellular space] + H2O [cytosol] + ATP [cytosol] -> ADP [cytosol] + Phosphate [cytosol] + H+ [cytosol] + L-Isoleucine [cytosol]. nonpolar-amino-acid-transporting ATPase (EC 3.6.3.22), encoded by CDD66672.1 or CDD63577.1.
- BIOT [extracellular space] + H2O [cytosol] + ATP [cytosol] -> ADP [cytosol] + Phosphate [cytosol] + H+ [cytosol] + BIOT [cytosol]. Biotin ABC transporter, encoded by CDD63552.1 or CDD65989.1.
- gly-glu-L [extracellular space] + H2O [cytosol] + ATP [cytosol] -> ADP [cytosol] + Phosphate [cytosol] + H+ [cytosol] + gly-glu-L [cytosol]. Dipeptide transport via ABC system (gly-glu), encoded by CDD63497.1.
- methanesulfonate [extracellular space] + H2O [cytosol] + ATP [cytosol] -> methanesulfonate [cytosol] + ADP [cytosol] + Phosphate [cytosol] + H+ [cytosol]. methanesulfonate transport via ABC system, encoded by CDD65140.1.
- Ala-Gln [extracellular space] + H2O [cytosol] + ATP [cytosol] -> ADP [cytosol] + Phosphate [cytosol] + H+ [cytosol] + Ala-Gln [cytosol]. oligopeptide-transporting ATPase (EC 3.6.3.23, 3.A.1.5.-), encoded by CDD63497.1.
- Uracil [extracellular space] + H+ [extracellular space] <-> H+ [cytosol] + Uracil [cytosol]. Uracil permease (EC 2.A.40.-.-), encoded by CDD65554.1.
- met-L-ala-L [extracellular space] + H2O [cytosol] + ATP [cytosol] -> ADP [cytosol] + Phosphate [cytosol] + H+ [cytosol] + met-L-ala-L [cytosol]. Dipeptide transport via ABC system (met-ala) (EC 3.A.1.5.-), encoded by CDD63497.1.
- L-Valine [extracellular space] + H2O [cytosol] + ATP [cytosol] -> ADP [cytosol] + Phosphate [cytosol] + H+ [cytosol] + L-Valine [cytosol]. nonpolar-amino-acid-transporting ATPase (EC 3.6.3.22), encoded by CDD66672.1 or CDD63577.1.
- gly-asn-L [extracellular space] + H2O [cytosol] + ATP [cytosol] -> gly-asn-L [cytosol] + ADP [cytosol] + Phosphate [cytosol] + H+ [cytosol]. Dipeptide transport via ABC system (gly-asn) (EC 3.A.1.5.-), encoded by CDD63497.1.
- Ala-His [extracellular space] + H2O [cytosol] + ATP [cytosol] -> ADP [cytosol] + Phosphate [cytosol] + H+ [cytosol] + Ala-His [cytosol]. oligopeptide-transporting ATPase (EC 3.6.3.23, 3.A.1.5.-), encoded by CDD63497.1.
- Ciliatine [extracellular space] + H2O [cytosol] + ATP [cytosol] -> Ciliatine [cytosol] + ADP [cytosol] + Phosphate [cytosol] + H+ [cytosol]. 2-Aminoethylphosphonate transport via ABC system, encoded by CDD66886.1 or CDD66885.1.
- Ala-Ala [extracellular space] + H2O [cytosol] + ATP [cytosol] -> ADP [cytosol] + Phosphate [cytosol] + H+ [cytosol] + Ala-Ala [cytosol]. D-alanyl-D-alanine (DalaDala) transport via ABC system (periplasm) (EC 3.6.3.23), encoded by CDD65352.1 or CDD65350.1 or CDD65351.1.
- H2O [cytosol] -> H2O [extracellular space]. H2Ot5, no gene assigned.
- fe3 [extracellular space] + H2O [cytosol] + ATP [cytosol] -> fe3 [cytosol] + ADP [cytosol] + Phosphate [cytosol] + H+ [cytosol]. ATP phosphohydrolase (ferric-ion-transporting) (EC 3.6.3.30, 7.2.2.e), no gene assigned.
- CO2 [extracellular space] <-> CO2 [cytosol]. CO2 transporter via diffusion, no gene assigned.
- CoA [extracellular space] -> CoA [cytosol]. CoA transporter, no gene assigned.
- GTP [extracellular space] -> GTP [cytosol]. GTP transport via diffusion (extracellular to periplasm), no gene assigned.
- Nicotinamide ribonucleotide [extracellular space] -> Nicotinamide ribonucleotide [cytosol]. NMN permease (periplasm), no gene assigned.
- 7-8-Diaminononanoate [cytosol] + H+ [cytosol] -> H+ [extracellular space] + 7-8-Diaminononanoate [extracellular space]. Transport of 7,8-diaminononanoate, extracellular, no gene assigned.
- H+ [extracellular space] + Deoxyadenosine [extracellular space] -> H+ [cytosol] + Deoxyadenosine [cytosol]. Transport of deoxyadenosine, extracellular, no gene assigned.
- TTP [extracellular space] -> TTP [cytosol]. dTTP reversible uniport, no gene assigned.
- H2O [cytosol] + ATP [cytosol] + Heme [extracellular space] -> ADP [cytosol] + Phosphate [cytosol] + Heme [cytosol] + H+ [cytosol]. Heme transport via ABC system, no gene assigned.
- H+ [extracellular space] + Thiamin [extracellular space] -> H+ [cytosol] + Thiamin [cytosol]. Thiamine transporter, no gene assigned.
- L-Lysine [extracellular space] + H+ [extracellular space] -> L-Lysine [cytosol] + H+ [cytosol]. L-lysine transport in via proton symport (periplasm), no gene assigned.
- NADP [extracellular space] -> NADP [cytosol]. NADP transporter, no gene assigned.
- Mn2+ [extracellular space] + H+ [extracellular space] -> Mn2+ [cytosol] + H+ [cytosol]. manganese transport in via proton symport (EC 2.A.55.-.-), no gene assigned.
- H+ [extracellular space] + 8-Amino-7-oxononanoate [extracellular space] -> H+ [cytosol] + 8-Amino-7-oxononanoate [cytosol]. Transport of 8-amino-7-oxononanoate, extracellular, no gene assigned.
- dATP [extracellular space] -> dATP [cytosol]. Dinucleoside transport (dATP), no gene assigned.
- H+ [extracellular space] + Folate [extracellular space] -> H+ [cytosol] + Folate [cytosol]. folate transport via proton simport, no gene assigned.
- 1,2-Diacyl-sn-glycerol dioctadecanoyl [extracellular space] -> 1,2-Diacyl-sn-glycerol dioctadecanoyl [cytosol]. 1,2 diacylglycerol transport via flipping (periplasm to cytoplasm, n-C18:0), no gene assigned.
- H+ [cytosol] + 2 Cl- [extracellular space] -> H+ [extracellular space] + 2 Cl- [cytosol]. Chloride/proton antiport, no gene assigned.
- H+ [cytosol] + fe3 [extracellular space] -> H+ [extracellular space] + fe3 [cytosol]. TRANS-RXNBWI-115525, no gene assigned.
- Cu2+ [extracellular space] + H2O [cytosol] + ATP [cytosol] -> Cu2+ [cytosol] + ADP [cytosol] + Phosphate [cytosol] + H+ [cytosol]. Copper transport via ABC system, encoded by CDD64722.1 or CDD66096.1 or CDD64675.1 or CDD66097.1 or CDD66431.1.
- H2O [cytosol] + ATP [cytosol] + Cu2+ [cytosol] -> ADP [cytosol] + Phosphate [cytosol] + Cu2+ [extracellular space] + H+ [cytosol]. Copper-transporting ATPase (EC 3.6.3.-, 3.6.3.4, 3.A.3.-.-), encoded by CDD64722.1 or CDD66096.1 or CDD64675.1 or CDD66097.1 or CDD66431.1.
- L-Leucine [extracellular space] + H2O [cytosol] + ATP [cytosol] -> L-Leucine [cytosol] + ADP [cytosol] + Phosphate [cytosol] + H+ [cytosol]. nonpolar-amino-acid-transporting ATPase (EC 3.6.3.22), encoded by CDD66672.1 or CDD63577.1.
- H+ [extracellular space] + L-Leucine [cytosol] -> H+ [cytosol] + L-Leucine [extracellular space]. L-leucine transport in via proton antiport (vacuolar), no gene assigned.
- Mg [cytosol] <-> Mg [extracellular space]. magnesium transport in/out via permease (no H+) (EC 1.A.35.-.-), encoded by CDD65672.1.
- H2O [cytosol] + ATP [cytosol] + Mg [extracellular space] -> ADP [cytosol] + Phosphate [cytosol] + H+ [cytosol] + Mg [cytosol]. Mg2+-importing ATPase (EC 3.6.3.2, 7.2.2.m), no gene assigned.
- 2 H+ [cytosol] + Mg [extracellular space] -> 2 H+ [extracellular space] + Mg [cytosol]. magnesium (Mg+2) transport in/out via proton antiport (periplasm), no gene assigned.
- cytochrome-aa-red [cytosol] + 0.5 O2 [cytosol] + 4 H+ [cytosol] -> cytochrome-aa-ox [cytosol] + H2O [cytosol] + 2 H+ [extracellular space]. cytochrome-aa oxidase (2 protons translocated), no gene assigned.
- Menaquinol 8 [cytosol] + cytochrome-aa-ox [cytosol] -> 2 H+ [extracellular space] + Menaquinone 8 [cytosol] + cytochrome-aa-red [cytosol]. cytochrome-aa reductase (menaquinol: 2 protons), no gene assigned.

Subsystem: Transport